One subsystem of Path2Models BMID000000140896, a genome-scale metabolic model of Streptococcus pneumoniae serotype A19 (strain TCH8431): 30 reactions and 39 genes.
The model assigns no subsystems; reactions are grouped by the KEGG pathway of their KEGG reaction, so a group may be only a fragment of its pathway. Arrows are two-way because the pipeline did not curate directions.

- methylglyoxal + glutathione <-> (R)-S-lactoylglutathionate(1-) in the intracellular. (R)-S-Lactoylglutathione methylglyoxal-lyase (isomerizing) (EC 4.4.1.5), encoded by HMPREF0837_11526 or MetaCyc_GH2H_1561_MONOMER.
- H(+) + (R)-lactate + glutathione <-> (R)-S-lactoylglutathionate(1-) + H2O in the intracellular. (R)-S-Lactoylglutathione hydrolase (EC 3.1.2.6), encoded by MetaCyc_GH2H_1929_MONOMER.
- H(+) + malonyl-CoA(5-) + ADP + phosphate <-> acetyl-CoA(4-) + ATP + bicarbonate in the intracellular. Acetyl-CoA:carbon-dioxide ligase (ADP-forming) (EC 6.4.1.2), encoded by HMPREF0837_10714 or HMPREF0837_10716 or HMPREF0837_10717 or HMPREF0837_10718.
- dihydrolipoylprotein + acetyl-CoA(4-) <-> CoA + [Dihydrolipoyllysine-residue acetyltransferase] S-acetyldihydrolipoyllysine in the intracellular. acetyl-CoA:enzyme N6-(dihydrolipoyl)lysine S-acetyltransferase (EC 2.3.1.12), encoded by HMPREF0837_11333 or HMPREF0837_11331 or HMPREF0837_11332 or HMPREF0837_11334.
- H(+) + [Dihydrolipoyllysine-residue acetyltransferase] S-acetyldihydrolipoyllysine + Thiamine diphosphate <-> 2-Hydroxyethyl-ThPP + Enzyme N6-(lipoyl)lysine in the intracellular. R03270 (EC 1.2.4.1), encoded by HMPREF0837_11331 or HMPREF0837_11332 or HMPREF0837_11333 or HMPREF0837_11334.
- H(+) + H(+) + pyruvate + Thiamine diphosphate <-> CO(2) + 2-Hydroxyethyl-ThPP in the intracellular. pyruvate:thiamin diphosphate acetaldehydetransferase (decarboxylating) (EC 1.2.4.1, 2.2.1.6, 4.1.1.1), encoded by HMPREF0837_11331 or HMPREF0837_11332 or HMPREF0837_10737 or HMPREF0837_10738 or HMPREF0837_11333 or HMPREF0837_11334 or MetaCyc_GH2H_1365_MONOMER or MetaCyc_GH2H_1366_MONOMER.
- H(+) + oxaloacetate + phosphate <-> CO(2) + H2O + phosphoenolpyruvate in the intracellular. phosphate:oxaloacetate carboxy-lyase (adding phosphate;phosphoenolpyruvate-forming) (EC 4.1.1.31), encoded by HMPREF0837_11418.
- H(+) + pyruvate + dioxygen + phosphate <-> CO(2) + hydrogen peroxide + acetyl phosphate(2-) in the intracellular. Pyruvate:oxygen 2-oxidoreductase (phosphorylating) (EC 1.2.3.3), encoded by HMPREF0837_11014 or MetaCyc_GH2H_1046_MONOMER.
- CoA + acetyl phosphate(2-) <-> acetyl-CoA(4-) + phosphate in the intracellular. acetyl-CoA:phosphate acetyltransferase (EC 2.3.1.8), encoded by HMPREF0837_11383 or MetaCyc_GH2H_1417_MONOMER.
- H2O + acetyl-CoA(4-) + 3-methyl-2-oxobutanoate <-> H(+) + CoA + (2S)-2-isopropylmalate(2-) in the intracellular. acetyl-CoA:3-methyl-2-oxobutanoate C-acetyltransferase (thioester-hydrolysing, carboxymethyl-forming) (EC 2.3.3.13, 4.1.3.12), encoded by HMPREF0837_11242 or HMPREF0837_11243 or MetaCyc_GH2H_1276_MONOMER or MetaCyc_GH2H_1275_MONOMER.
- H(+) + NADH(2-) + acetyl-CoA(4-) <-> CoA + acetaldehyde + NAD(+) in the intracellular. acetaldehyde:NAD+ oxidoreductase (CoA-acetylating) (EC 1.2.1.10), encoded by HMPREF0837_10020 or MetaCyc_GH2H_21_MONOMER.
- H(+) + NADH(2-) + pyruvate <-> (S)-lactate + NAD(+) in the intracellular. (S)-Lactate:NAD+ oxidoreductase (EC 1.1.1.27), encoded by HMPREF0837_11282 or MetaCyc_GH2H_1316_MONOMER.
- 2 H(+) + pyruvate + 2 ferrocytochrome c <-> (S)-lactate + 2 ferricytochrome c in the intracellular. (S)-Lactate:ferricytochrome-c 2-oxidoreductase (EC 1.1.2.3), encoded by HMPREF0837_11282.
- pyruvate + (S)-malate <-> (S)-lactate + oxaloacetate in the intracellular. (S)-Lactate:oxaloacetate oxidoreductase (EC 1.1.99.7), encoded by HMPREF0837_11282.
- CO(2) + H2O + acetate <-> (S)-lactate + dioxygen in the intracellular. (S)-lactate:oxygen 2-oxidoreductase (decarboxylating) (EC 1.13.12.4), encoded by MetaCyc_GH2H_1031_MONOMER.
- CO(2) + ADP + phosphoenolpyruvate <-> ATP + oxaloacetate in the intracellular. ATP:oxaloacetate carboxy-lyase (transphosphorylating;phosphoenolpyruvate-forming) (EC 4.1.1.49), encoded by HMPREF0837_11418.
- H(+) + oxaloacetate + GTP <-> CO(2) + GDP(2-) + phosphoenolpyruvate in the intracellular. GTP:oxaloacetate carboxy-lyase (adding GTP;phosphoenolpyruvate-forming) (EC 4.1.1.32), encoded by HMPREF0837_11418.
- H(+) + CO(2) + reduced ferredoxin + acetyl-CoA(4-) <-> CoA + oxidized ferredoxin + pyruvate in the intracellular. pyruvate:ferredoxin 2-oxidoreductase (CoA-acetylating) (EC 1.2.7.-, 1.2.7.1), encoded by HMPREF0837_10567 or HMPREF0837_10754 or HMPREF0837_11331 or HMPREF0837_11332 or HMPREF0837_11333 or HMPREF0837_11334.
- pyruvate + ATP <-> H(+) + ADP + phosphoenolpyruvate in the intracellular. ATP:pyruvate 2-O-phosphotransferase (EC 2.7.1.40), encoded by HMPREF0837_11593 or HMPREF0837_12228 or MetaCyc_GH2H_1628_MONOMER.
- pyruvate + ribonucleoside triphosphate <-> ribonucleoside diphosphate + phosphoenolpyruvate in the intracellular. NTP:pyruvate O2-phosphotransferase (EC 2.7.1.40), encoded by HMPREF0837_11593.
- H(+) + CO(2) + phosphoenolpyruvate + IDP <-> ITP(3-) + oxaloacetate in the intracellular. ITP:oxaloacetate carboxy-lyase (adding ITP; phosphoenolpyruvate-forming) (EC 4.1.1.32, 4.1.1.49), encoded by HMPREF0837_11418.
- H(+) + NADH(2-) + oxaloacetate <-> NAD(+) + (S)-malate in the intracellular. (S)-malate:NAD+ oxidoreductase (EC 1.1.1.299, 1.1.1.37, 1.1.1.38), encoded by MetaCyc_GH2H_1316_MONOMER.
- H2O + fumarate(2-) <-> (S)-malate in the intracellular. (S)-malate hydro-lyase (fumarate-forming) (EC 4.2.1.2), no gene assigned.
- H(+) + NADH(2-) + Enzyme N6-(lipoyl)lysine <-> dihydrolipoylprotein + NAD(+) in the intracellular. enzyme N6-(dihydrolipoyl)lysine:NAD+ oxidoreductase (EC 1.8.1.4), encoded by HMPREF0837_11334 or HMPREF0837_11331 or HMPREF0837_11332 or HMPREF0837_11333.
- H(+) + NADH(2-) + pyruvate <-> (R)-lactate + NAD(+) in the intracellular. (R)-Lactate:NAD+ oxidoreductase (EC 1.1.1.28), no gene assigned.
- H2O + pyruvate + ATP <-> 2 H(+) + AMP + phosphoenolpyruvate + phosphate in the intracellular. ATP:pyruvate,water phosphotransferase (EC 2.7.9.2), encoded by HMPREF0837_11593.
- CoA + pyruvate <-> acetyl-CoA(4-) + formate in the intracellular. Acetyl-CoA:formate C-acetyltransferase (EC 1.97.1.4, 2.3.1.54), encoded by HMPREF0837_10567 or HMPREF0837_10754 or HMPREF0837_11331 or HMPREF0837_11332 or HMPREF0837_11333 or HMPREF0837_11334 or MetaCyc_GH2H_597_MONOMER or MetaCyc_GH2H_785_MONOMER.
- acetyl phosphate(2-) + ADP <-> acetate + ATP in the intracellular. ATP:acetate phosphotransferase (EC 2.7.2.1, 2.7.2.15), encoded by HMPREF0837_10040 or MetaCyc_GH2H_41_MONOMER.
- H2O + acetyl phosphate(2-) <-> H(+) + acetate + phosphate in the intracellular. Acetyl phosphate phosphohydrolase (EC 3.6.1.7), encoded by HMPREF0837_12243.
- acetyl phosphate(2-) + phosphate <-> diphosphate(3-) + acetate in the intracellular. diphosphate:acetate phosphotransferase (EC 2.7.2.12), encoded by HMPREF0837_10040.

Genes: HMPREF0837_11331, HMPREF0837_11332, HMPREF0837_10737, HMPREF0837_10738, HMPREF0837_11333, HMPREF0837_11334, MetaCyc_GH2H_1365_MONOMER, MetaCyc_GH2H_1366_MONOMER, HMPREF0837_11282, MetaCyc_GH2H_1316_MONOMER, HMPREF0837_11593, HMPREF0837_12228, MetaCyc_GH2H_1628_MONOMER, HMPREF0837_11242, HMPREF0837_11243, MetaCyc_GH2H_1276_MONOMER, MetaCyc_GH2H_1275_MONOMER, HMPREF0837_10020, MetaCyc_GH2H_21_MONOMER, HMPREF0837_11383, MetaCyc_GH2H_1417_MONOMER, HMPREF0837_10040, MetaCyc_GH2H_41_MONOMER, HMPREF0837_11418, HMPREF0837_11526, MetaCyc_GH2H_1561_MONOMER, HMPREF0837_10567, HMPREF0837_10754, MetaCyc_GH2H_597_MONOMER, MetaCyc_GH2H_785_MONOMER, HMPREF0837_11014, MetaCyc_GH2H_1046_MONOMER, HMPREF0837_10714, HMPREF0837_10716, HMPREF0837_10717, HMPREF0837_10718, HMPREF0837_12243, MetaCyc_GH2H_1929_MONOMER, MetaCyc_GH2H_1031_MONOMER

Subsystem: Pyruvate metabolism